A KEGG organism pathway
Organism: Chryseobacterium sp. D764 (Prokaryotes > Bacteria > Bacteroidota > Chryseobacterium)
Genes are placed on KEGG's reference pathway by orthology. The organism may not use every step.
Only part of this genome's gene assignments is listed here.

Reactions
L-Methionine => S-Adenosyl-L-methionine. Orthophosphate + Diphosphate + S-Adenosyl-L-methionine <=> ATP + L-Methionine + H2O (R00177, EC 2.5.1.6). Catalysed by S-adenosylmethionine synthetase: metK (KYG33_13235).
cis-beta-D-Glucosyl-2-hydroxycinnamate => cis-2-Hydroxycinnamate. cis-beta-D-Glucosyl-2-hydroxycinnamate + H2O <=> cis-2-Hydroxycinnamate + D-Glucose (R04998, EC 3.2.1.21). Catalysed by beta-glucosidase: KYG33_07455.

Name of this pathway: Biosynthesis of various plant secondary metabolites - Chryseobacterium sp. D764
KEGG pathway chrd00999
Class: Metabolism > Biosynthesis of other secondary metabolites
